Lactobacillus sp. HMSC25A02 (Tjmoutinho/Lactobacillus): Pantothenate and CoA biosynthesis
Organism: Lactobacillus sp. HMSC25A02
11 reactions and 7 genes.
The model file names no subsystems; reactions are grouped by the subsystem or pathway that their identifiers have in BiGG, VMH, KEGG or MetaCyc, so a group may be only a fragment of its pathway.

1. CoA:apo-[acyl-carrier-protein] pantetheinephosphotransferase (rxn06023_c), EC 2.7.8.-, 2.7.8.7
   CoA + apo-ACP ⇌ Adenosine 3-5-bisphosphate + ACP  (cytosol)
   Genes: 1581063_._3_._peg_._1042

2. ATP:pantothenate 4'-phosphotransferase (rxn12510_c), EC 2.7.1.33
   ATP + PAN ⇌ ADP + H+ + 4-phosphopantothenate  (cytosol)
   Genes: 1581063_._3_._peg_._607 or 1581063_._3_._peg_._607

3. (R)-4'-Phosphopantothenate:L-cysteine ligase (rxn09177_c), EC 6.3.2.5
   CTP + L-Cysteine + 4-phosphopantothenate → PPi + CMP + 2 H+ + (R)-4'-Phosphopantothenoyl-L-cysteine  (cytosol)
   Genes: 1581063_._3_._peg_._1392

4. ATP:pantothenate 4'-phosphotransferase (rxn03047_c), EC 2.7.1.33
   ATP + N-Pantothenoylcysteine ⇌ ADP + H+ + (R)-4'-Phosphopantothenoyl-L-cysteine  (cytosol)
   Genes: 1581063_._3_._peg_._607

5. N-[(R)-4'-Phosphopantothenoyl]-L-cysteine carboxy-lyase (rxn02341_c), EC 4.1.1.36
   H+ + (R)-4'-Phosphopantothenoyl-L-cysteine → CO2 + Phosphopantetheine  (cytosol)
   Genes: 1581063_._3_._peg_._1392 and 1581063_._3_._peg_._1392

6. ATP:pantetheine-4'-phosphate adenylyltransferase (rxn02175_c), EC 2.7.7.3
   ATP + Phosphopantetheine ⇌ PPi + Dephospho-CoA  (cytosol)
   Genes: 1581063_._3_._peg_._1148

7. ATP:dephospho-CoA 3'-phosphotransferase (rxn00100_c), EC 2.7.1.24
   ATP + Dephospho-CoA → ADP + CoA + H+  (cytosol)
   Genes: 1581063_._3_._peg_._1471

8. ATP:pantothenate 4'-phosphotransferase (rxn02128_c), EC 2.7.1.33, 2.7.1.34
   ATP + Pantetheine ⇌ ADP + H+ + Phosphopantetheine  (cytosol)
   Genes: 1581063_._3_._peg_._607

9. (R)-4'-Phosphopantothenate:L-cysteine ligase (rxn12512_c), EC 6.3.2.5, 6.3.2.51
   ATP + L-Cysteine + 4-phosphopantothenate → PPi + AMP + 2 H+ + (R)-4'-Phosphopantothenoyl-L-cysteine  (cytosol)
   Genes: 1581063_._3_._peg_._1392

10. (R)-Pantoate:NADP+ 2-oxidoreductase (rxn01790_c), EC 1.1.1.169
   NADP + Pantoate ⇌ NADPH + H+ + 2-Dehydropantoate  (cytosol)
   Genes: 1581063_._3_._peg_._2219 or 1581063_._3_._peg_._2219

11. 5,10-Methylenetetrahydrofolate:3-methyl-2-oxobutanoate hydroxymethyltransferase (rxn00912_c), EC 2.1.2.11
   H2O + 3-Methyl-2-oxobutanoate + 5-10-Methylenetetrahydrofolate ⇌ Tetrahydrofolate + 2-Dehydropantoate  (cytosol)
   Genes: 1581063_._3_._peg_._2669